A KEGG organism pathway
Organism: Shewanella halifaxensis (Prokaryotes > Bacteria > other Gammaproteobacteria > Shewanella) (part 1 of 2)
Derived from the reference map by orthology, which does not show that the pathway is active here.

[Reaction sequence 1]
(1) L-Glutamate => L-Glutamyl-tRNA(Glu). tRNA(Glu) + L-Glutamate + ATP <=> L-Glutamyl-tRNA(Glu) + Diphosphate + AMP (R05578, EC 6.1.1.17). Catalysed by glutamyl-tRNA synthetase: Shal_1539.
(2) L-Glutamyl-tRNA(Glu) => (S)-4-Amino-5-oxopentanoate. L-Glutamyl-tRNA(Glu) + NADPH + H+ <=> (S)-4-Amino-5-oxopentanoate + tRNA(Glu) + NADP+ (R04109, EC 1.2.1.70). Catalysed by glutamyl-tRNA reductase: Shal_3212.
(3) (S)-4-Amino-5-oxopentanoate => 5-Aminolevulinate. 5-Aminolevulinate <=> (S)-4-Amino-5-oxopentanoate (R02272, EC 5.4.3.8). Catalysed by glutamate-1-semialdehyde 2,1-aminomutase: Shal_1021, Shal_2957.
(4) 5-Aminolevulinate => Porphobilinogen. 2 5-Aminolevulinate <=> Porphobilinogen + 2 H2O (R00036, EC 4.2.1.24). Catalysed by porphobilinogen synthase: Shal_3888.
(5) Porphobilinogen => Hydroxymethylbilane. 4 Porphobilinogen + H2O <=> Hydroxymethylbilane + 4 Ammonia (R00084, EC 2.5.1.61). Catalysed by hydroxymethylbilane synthase: Shal_3917.
(6) Hydroxymethylbilane => Uroporphyrinogen III. Hydroxymethylbilane <=> Uroporphyrinogen III + H2O (R03165, EC 4.2.1.75). Catalysed by uroporphyrinogen-III synthase: Shal_3918.
(7) Uroporphyrinogen III => Coproporphyrinogen III. Uroporphyrinogen III <=> Coproporphyrinogen III + 4 CO2 (R03197, EC 4.1.1.37). Catalysed by uroporphyrinogen decarboxylase: Shal_0484.
(8) Coproporphyrinogen III => Protoporphyrinogen IX. Coproporphyrinogen III + Oxygen <=> Protoporphyrinogen IX + 2 CO2 + 2 H2O (R03220, EC 1.3.3.3). Catalysed by coproporphyrinogen III oxidase: Shal_0034. Alternatively: Coproporphyrinogen III + 2 S-Adenosyl-L-methionine <=> Protoporphyrinogen IX + 2 CO2 + 2 L-Methionine + 2 5'-Deoxyadenosine (R06895, EC 1.3.98.3). Catalysed by oxygen-independent coproporphyrinogen III oxidase: Shal_4226.
(9) Protoporphyrinogen IX => Protoporphyrin. Protoporphyrinogen IX + 3 Quinone <=> Protoporphyrin + 3 Hydroquinone (R09489, EC 1.3.5.3). Catalysed by menaquinone-dependent protoporphyrinogen oxidase: Shal_0020, Shal_0022, Shal_3525.
(10) Protoporphyrin => Heme. Protoporphyrin + Fe2+ <=> Heme + 2 H+ (R00310, EC 4.98.1.1). Catalysed by protoporphyrin/coproporphyrin ferrochelatase: Shal_1175, Shal_1599.

[Reaction sequence 2]
(1) Cob(II)yrinate a,c diamide => Adenosyl cobyrinate a,c diamide. 2 ATP + 2 Cob(II)yrinate a,c diamide + [Reduced NADPH---hemoprotein reductase] <=> 2 Triphosphate + 2 Adenosyl cobyrinate a,c diamide + [Oxidized NADPH---hemoprotein reductase] (R12184, EC 2.5.1.17). Catalysed by cob(I)alamin adenosyltransferase: Shal_3453.
(2) Adenosyl cobyrinate a,c diamide => Adenosyl cobyrinate hexaamide. Adenosyl cobyrinate a,c diamide + 4 L-Glutamine + 4 ATP + 4 H2O <=> Adenosyl cobyrinate hexaamide + 4 L-Glutamate + 4 Orthophosphate + 4 ADP (R05225, EC 6.3.5.10). Catalysed by adenosylcobyric acid synthase: Shal_3454.
(3) Adenosyl cobyrinate hexaamide => Adenosyl cobinamide. ATP + Adenosyl cobyrinate hexaamide + (R)-1-Aminopropan-2-ol <=> ADP + Orthophosphate + Adenosyl cobinamide (R07302, EC 6.3.1.10). Catalysed by adenosylcobinamide-phosphate synthase: Shal_1050.
(4) Adenosyl cobinamide => Adenosyl cobinamide phosphate. Adenosyl cobinamide + ATP <=> Adenosyl cobinamide phosphate + ADP (R05221, EC 2.7.1.156). Catalysed by adenosylcobinamide kinase / adenosylcobinamide-phosphate guanylyltransferase: Shal_3455. Alternatively: Adenosyl cobinamide + GTP <=> Adenosyl cobinamide phosphate + GDP (R06558, EC 2.7.1.156). Catalysed by adenosylcobinamide kinase / adenosylcobinamide-phosphate guanylyltransferase: Shal_3455.
- Alternative to steps 3-4: Adenosyl cobyrinate hexaamide => Adenosyl cobinamide phosphate. Adenosyl cobyrinate hexaamide + D-1-Aminopropan-2-ol O-phosphate + ATP <=> Adenosyl cobinamide phosphate + ADP + Orthophosphate (R06529, EC 6.3.1.10). Catalysed by adenosylcobinamide-phosphate synthase: Shal_1050.
(5) Adenosyl cobinamide phosphate => Adenosine-GDP-cobinamide. Adenosyl cobinamide phosphate + GTP <=> Adenosine-GDP-cobinamide + Diphosphate (R05222, EC 2.7.7.62). Catalysed by adenosylcobinamide kinase / adenosylcobinamide-phosphate guanylyltransferase: Shal_3455.
(6) New starting compound: Dimethylbenzimidazole => N1-(5-Phospho-alpha-D-ribosyl)-5,6-dimethylbenzimidazole. Nicotinate D-ribonucleotide + Dimethylbenzimidazole <=> Nicotinate + N1-(5-Phospho-alpha-D-ribosyl)-5,6-dimethylbenzimidazole + H+ (R04148, EC 2.4.2.21). Catalysed by nicotinate-nucleotide--dimethylbenzimidazole phosphoribosyltransferase: Shal_3458.
(7) N1-(5-Phospho-alpha-D-ribosyl)-5,6-dimethylbenzimidazole => alpha-Ribazole. N1-(5-Phospho-alpha-D-ribosyl)-5,6-dimethylbenzimidazole + H2O <=> alpha-Ribazole + Orthophosphate (R04594, EC 3.1.3.73). Catalysed by alpha-ribazole phosphatase: Shal_3461.
(8) Adenosine-GDP-cobinamide + alpha-Ribazole => Cobamide coenzyme. Cobamide coenzyme + GMP <=> Adenosine-GDP-cobinamide + alpha-Ribazole (R05223, EC 2.7.8.26). Catalysed by adenosylcobinamide-GDP ribazoletransferase: Shal_3456.

[Reaction sequence 3]
(1) GTP => 2,5-Diamino-6-(5-phospho-D-ribosylamino)pyrimidin-4(3H)-one. GTP + 4 H2O <=> Formate + 2,5-Diamino-6-(5-phospho-D-ribosylamino)pyrimidin-4(3H)-one + 2 Orthophosphate (R00425, EC 3.5.4.25). Catalysed by GTP cyclohydrolase II: Shal_2689; 3,4-dihydroxy 2-butanone 4-phosphate synthase / GTP cyclohydrolase II: Shal_1207.
(2) 2,5-Diamino-6-(5-phospho-D-ribosylamino)pyrimidin-4(3H)-one => 5-Amino-6-(5'-phosphoribosylamino)uracil. 2,5-Diamino-6-(5-phospho-D-ribosylamino)pyrimidin-4(3H)-one + H2O <=> 5-Amino-6-(5'-phosphoribosylamino)uracil + Ammonia (R03459, EC 3.5.4.26). Catalysed by diaminohydroxyphosphoribosylaminopyrimidine deaminase / 5-amino-6-(5-phosphoribosylamino)uracil reductase: Shal_1205.
(3) 5-Amino-6-(5'-phosphoribosylamino)uracil => 5-Amino-6-(5'-phospho-D-ribitylamino)uracil. 5-Amino-6-(5'-phospho-D-ribitylamino)uracil + NADP+ <=> 5-Amino-6-(5'-phosphoribosylamino)uracil + NADPH + H+ (R03458, EC 1.1.1.193). Catalysed by diaminohydroxyphosphoribosylaminopyrimidine deaminase / 5-amino-6-(5-phosphoribosylamino)uracil reductase: Shal_1205.
(4) 5-Amino-6-(5'-phospho-D-ribitylamino)uracil => 5-Amino-6-(1-D-ribitylamino)uracil. 5-Amino-6-(5'-phospho-D-ribitylamino)uracil + H2O <=> 5-Amino-6-(1-D-ribitylamino)uracil + Orthophosphate (R07280, EC 3.1.3.104). Catalysed by FMN hydrolase / 5-amino-6-(5-phospho-D-ribitylamino)uracil phosphatase: Shal_3909.
(5) New starting compound: D-Ribulose 5-phosphate => L-3,4-Dihydroxybutan-2-one 4-phosphate. D-Ribulose 5-phosphate <=> L-3,4-Dihydroxybutan-2-one 4-phosphate + Formate (R07281, EC 4.1.99.12). Catalysed by 3,4-dihydroxy 2-butanone 4-phosphate synthase: Shal_4187; 3,4-dihydroxy 2-butanone 4-phosphate synthase / GTP cyclohydrolase II: Shal_1207.
(6) 5-Amino-6-(1-D-ribitylamino)uracil + L-3,4-Dihydroxybutan-2-one 4-phosphate => 6,7-Dimethyl-8-(D-ribityl)lumazine. 5-Amino-6-(1-D-ribitylamino)uracil + L-3,4-Dihydroxybutan-2-one 4-phosphate <=> 6,7-Dimethyl-8-(D-ribityl)lumazine + 2 H2O + Orthophosphate (R04457, EC 2.5.1.78). Catalysed by 6,7-dimethyl-8-ribityllumazine synthase: Shal_1208.
(7) 6,7-Dimethyl-8-(D-ribityl)lumazine => Riboflavin. 2 6,7-Dimethyl-8-(D-ribityl)lumazine <=> Riboflavin + 5-Amino-6-(1-D-ribitylamino)uracil (R00066, EC 2.5.1.9). Catalysed by riboflavin synthase: Shal_1206, Shal_2017.
(8) Riboflavin => FMN. ATP + Riboflavin <=> ADP + FMN (R00549, EC 2.7.1.26). Catalysed by riboflavin kinase / FMN adenylyltransferase: Shal_1130.
(9) FMN => FAD. ATP + FMN <=> Diphosphate + FAD (R00161, EC 2.7.7.2). Catalysed by riboflavin kinase / FMN adenylyltransferase: Shal_1130.

[Reaction sequence 4]
(1) Chorismate <=> Isochorismate (R01717, EC 5.4.4.2). Catalysed by menaquinone-specific isochorismate synthase: Shal_0155.
(2) Isochorismate => 2-Succinyl-5-enolpyruvyl-6-hydroxy-3-cyclohexene-1-carboxylate. Isochorismate + 2-Oxoglutarate <=> 2-Succinyl-5-enolpyruvyl-6-hydroxy-3-cyclohexene-1-carboxylate + CO2 (R08165, EC 2.2.1.9). Catalysed by 2-succinyl-5-enolpyruvyl-6-hydroxy-3-cyclohexene-1-carboxylate synthase: Shal_0297.
(3) 2-Succinyl-5-enolpyruvyl-6-hydroxy-3-cyclohexene-1-carboxylate => (1R,6R)-6-Hydroxy-2-succinylcyclohexa-2,4-diene-1-carboxylate. 2-Succinyl-5-enolpyruvyl-6-hydroxy-3-cyclohexene-1-carboxylate <=> (1R,6R)-6-Hydroxy-2-succinylcyclohexa-2,4-diene-1-carboxylate + Pyruvate (R08166, EC 4.2.99.20). Catalysed by 2-succinyl-6-hydroxy-2,4-cyclohexadiene-1-carboxylate synthase: Shal_0296.
(4) (1R,6R)-6-Hydroxy-2-succinylcyclohexa-2,4-diene-1-carboxylate => 2-Succinylbenzoate. 2-Succinylbenzoate + H2O <=> (1R,6R)-6-Hydroxy-2-succinylcyclohexa-2,4-diene-1-carboxylate (R04031, EC 4.2.1.113). Catalysed by o-succinylbenzoate synthase: Shal_0295.
(5) 2-Succinylbenzoate => 2-Succinylbenzoyl-CoA. ATP + 2-Succinylbenzoate + CoA <=> AMP + Diphosphate + 2-Succinylbenzoyl-CoA (R04030, EC 6.2.1.26). Catalysed by o-succinylbenzoate---CoA ligase: Shal_0294.
(6) 2-Succinylbenzoyl-CoA => 1,4-Dihydroxy-2-naphthoyl-CoA. 2-Succinylbenzoyl-CoA <=> 1,4-Dihydroxy-2-naphthoyl-CoA + H2O (R07263, EC 4.1.3.36). Catalysed by naphthoate synthase: Shal_4273.
(7) 1,4-Dihydroxy-2-naphthoyl-CoA => 1,4-Dihydroxy-2-naphthoate. 1,4-Dihydroxy-2-naphthoyl-CoA + H2O <=> 1,4-Dihydroxy-2-naphthoate + CoA (R07262, EC 3.1.2.28). Catalysed by 1,4-dihydroxy-2-naphthoyl-CoA hydrolase: Shal_0727.
(8) 1,4-Dihydroxy-2-naphthoate + all-trans-Polyprenyl diphosphate => Demethylmenaquinol. all-trans-Polyprenyl diphosphate + 1,4-Dihydroxy-2-naphthoate <=> Demethylmenaquinol + Diphosphate + CO2 (R10757, EC 2.5.1.74). Catalysed by 1,4-dihydroxy-2-naphthoate polyprenyltransferase: Shal_2898.
(9) Demethylmenaquinol => Menaquinol. Demethylmenaquinol + S-Adenosyl-L-methionine <=> Menaquinol + S-Adenosyl-L-homocysteine (R09736, EC 2.1.1.163). Catalysed by demethylmenaquinone methyltransferase / 2-methoxy-6-polyprenyl-1,4-benzoquinol methylase: Shal_3879.

[Reaction sequence 5]
(1) Chorismate <=> 4-Hydroxybenzoate. 4-Hydroxybenzoate + Pyruvate <=> Chorismate (R01302, EC 4.1.3.40). Catalysed by chorismate lyase: Shal_0095.
(2) 4-Hydroxybenzoate + all-trans-Polyprenyl diphosphate => 4-Hydroxy-3-polyprenylbenzoate. all-trans-Polyprenyl diphosphate + 4-Hydroxybenzoate <=> 4-Hydroxy-3-polyprenylbenzoate + Diphosphate (R05000, EC 2.5.1.39). Catalysed by 4-hydroxybenzoate polyprenyltransferase: Shal_0544.
(3) 4-Hydroxy-3-polyprenylbenzoate => 2-Polyprenylphenol. 2-Polyprenylphenol + CO2 <=> 4-Hydroxy-3-polyprenylbenzoate (R04985, EC 4.1.1.98). Catalysed by 4-hydroxy-3-polyprenylbenzoate decarboxylase: Shal_0585; flavin prenyltransferase: Shal_0744.
(4) 2-Polyprenylphenol => 2-Polyprenyl-6-hydroxyphenol. 2-Polyprenylphenol + NADPH + H+ + Oxygen <=> 2-Polyprenyl-6-hydroxyphenol + NADP+ + H2O (R08768, EC 1.14.13.240). Catalysed by 2-polyprenylphenol 6-hydroxylase: Shal_3376.
(5) 2-Polyprenyl-6-hydroxyphenol => 2-Polyprenyl-6-methoxyphenol. 2-Polyprenyl-6-hydroxyphenol + S-Adenosyl-L-methionine <=> 2-Polyprenyl-6-methoxyphenol + S-Adenosyl-L-homocysteine (R08769, EC 2.1.1.222). Catalysed by 2-polyprenyl-6-hydroxyphenyl methylase / 3-demethylubiquinone-9 3-methyltransferase: Shal_2038.
(6) 2-Polyprenyl-6-methoxyphenol => 2-Methoxy-6-all-trans-polyprenyl-1,4-benzoquinol. 2-Polyprenyl-6-methoxyphenol + Oxygen <=> 2-Methoxy-6-all-trans-polyprenyl-1,4-benzoquinol + H2O (R12658, EC 1.14.13.-). Catalysed by 2-octaprenyl-6-methoxyphenol hydroxylase: Shal_3377.
(7) 2-Methoxy-6-all-trans-polyprenyl-1,4-benzoquinol => 5-Methoxy-2-methyl-3-(all-trans-polyprenyl)benzene-1,4-diol. S-Adenosyl-L-methionine + 2-Methoxy-6-all-trans-polyprenyl-1,4-benzoquinol <=> S-Adenosyl-L-homocysteine + 5-Methoxy-2-methyl-3-(all-trans-polyprenyl)benzene-1,4-diol (R09737, EC 2.1.1.201). Catalysed by demethylmenaquinone methyltransferase / 2-methoxy-6-polyprenyl-1,4-benzoquinol methylase: Shal_3879.
(8) 5-Methoxy-2-methyl-3-(all-trans-polyprenyl)benzene-1,4-diol => 3-Demethylubiquinol. 5-Methoxy-2-methyl-3-(all-trans-polyprenyl)benzene-1,4-diol + Reduced acceptor + Oxygen <=> 3-Demethylubiquinol + Acceptor + H2O (R12067, EC 1.14.99.60). Catalysed by 3-demethoxyubiquinol 3-hydroxylase: Shal_3220.
(9) 3-Demethylubiquinol => Ubiquinol. S-Adenosyl-L-methionine + 3-Demethylubiquinol <=> S-Adenosyl-L-homocysteine + Ubiquinol (R12657, EC 2.1.1.64). Catalysed by 2-polyprenyl-6-hydroxyphenyl methylase / 3-demethylubiquinone-9 3-methyltransferase: Shal_2038.

[Reaction sequence 6 (genes listed for only part of it)]
(1) Sulfur-carrier protein => Adenylyl-[sulfur-carrier protein]. Sulfur-carrier protein + ATP <=> Adenylyl-[sulfur-carrier protein] + Diphosphate (R07459, EC 2.7.7.73). Catalysed by sulfur carrier protein ThiS adenylyltransferase: Shal_1902.
(2) Adenylyl-[sulfur-carrier protein] => Thiocarboxy-[sulfur-carrier protein]. [Enzyme]-S-sulfanylcysteine + Adenylyl-[sulfur-carrier protein] + Reduced acceptor <=> AMP + Thiocarboxy-[sulfur-carrier protein] + [Enzyme]-cysteine + Acceptor (R07461, EC 2.8.1.4). Catalysed by tRNA uracil 4-sulfurtransferase: Shal_3075.
(3) New starting compound: L-Tyrosine => Iminoglycine. L-Tyrosine + S-Adenosyl-L-methionine + Reduced acceptor <=> Iminoglycine + 4-Cresol + 5'-Deoxyadenosine + L-Methionine + Acceptor (R10246, EC 4.1.99.19). Catalysed by 2-iminoacetate synthase: Shal_1411, Shal_1905.
(4) 1-Deoxy-D-xylulose 5-phosphate + Iminoglycine + Thiocarboxy-[sulfur-carrier protein] => 2-[(2R,5Z)-2-Carboxy-4-methylthiazol-5(2H)-ylidene]ethyl phosphate. 1-Deoxy-D-xylulose 5-phosphate + Iminoglycine + Thiocarboxy-[sulfur-carrier protein] <=> 2-[(2R,5Z)-2-Carboxy-4-methylthiazol-5(2H)-ylidene]ethyl phosphate + Sulfur-carrier protein + 2 H2O (R10247, EC 2.8.1.10). Catalysed by thiazole synthase: Shal_1904.
(5) 2-[(2R,5Z)-2-Carboxy-4-methylthiazol-5(2H)-ylidene]ethyl phosphate => 2-(2-Carboxy-4-methylthiazol-5-yl)ethyl phosphate. Reaction R09977. No gene is listed for this step.
(6) New starting compound: Aminoimidazole ribotide => 4-Amino-2-methyl-5-(phosphooxymethyl)pyrimidine. Aminoimidazole ribotide + S-Adenosyl-L-methionine <=> 4-Amino-2-methyl-5-(phosphooxymethyl)pyrimidine + 5'-Deoxyadenosine + L-Methionine + Formate + CO (R03472, EC 4.1.99.17). Catalysed by phosphomethylpyrimidine synthase: Shal_1900.
(7) 4-Amino-2-methyl-5-(phosphooxymethyl)pyrimidine => 4-Amino-5-hydroxymethyl-2-methylpyrimidine diphosphate. ATP + 4-Amino-2-methyl-5-(phosphooxymethyl)pyrimidine <=> ADP + 4-Amino-5-hydroxymethyl-2-methylpyrimidine diphosphate (R04509, EC 2.7.4.7). Catalysed by hydroxymethylpyrimidine kinase / phosphomethylpyrimidine kinase / thiamine-phosphate diphosphorylase: Shal_1901.
(8) 4-Amino-5-hydroxymethyl-2-methylpyrimidine diphosphate + 2-(2-Carboxy-4-methylthiazol-5-yl)ethyl phosphate => Thiamin monophosphate. 4-Amino-5-hydroxymethyl-2-methylpyrimidine diphosphate + 2-(2-Carboxy-4-methylthiazol-5-yl)ethyl phosphate <=> Thiamin monophosphate + Diphosphate + CO2 (R10712, EC 2.5.1.3). Catalysed by hydroxymethylpyrimidine kinase / phosphomethylpyrimidine kinase / thiamine-phosphate diphosphorylase: Shal_1901.
(9) Thiamin monophosphate => Thiamin diphosphate. ATP + Thiamin monophosphate <=> ADP + Thiamin diphosphate (R00617, EC 2.7.4.16). Catalysed by thiamine-monophosphate kinase: Shal_1210.

[Reaction sequence 7]
(1) Chorismate <=> 4-Hydroxybenzoate. Reaction R01302 (Shal_0095), as in step 1 of reaction sequence 5.
(2) 4-Hydroxybenzoate + all-trans-Polyprenyl diphosphate => 4-Hydroxy-3-polyprenylbenzoate. Reaction R05000 (Shal_0544), as in step 2 of reaction sequence 5.
(3) 4-Hydroxy-3-polyprenylbenzoate => 2-Polyprenylphenol. Reaction R04985 (Shal_0585, Shal_0744), as in step 3 of reaction sequence 5.
(4) 2-Polyprenylphenol => 2-Polyprenyl-6-hydroxyphenol. 2-Polyprenylphenol + Prephenate + Acceptor <=> 2-Polyprenyl-6-hydroxyphenol + Phenylpyruvate + CO2 + Reduced acceptor (R13439, EC 1.97.1.15). Catalysed by 2-(all-trans-polyprenyl)phenol 6-hydroxylase (prephenate) UbiU: Shal_3109; 2-(all-trans-polyprenyl)phenol 6-hydroxylase (prephenate) UbiV: Shal_3110.
(5) 2-Polyprenyl-6-hydroxyphenol => 2-Polyprenyl-6-methoxyphenol. Reaction R08769 (Shal_2038), as in step 5 of reaction sequence 5.
(6) 2-Polyprenyl-6-methoxyphenol => 2-Methoxy-6-all-trans-polyprenyl-1,4-benzoquinol. 2-Polyprenyl-6-methoxyphenol + Prephenate + Acceptor <=> 2-Methoxy-6-all-trans-polyprenyl-1,4-benzoquinol + Phenylpyruvate + CO2 + Reduced acceptor (R13440, EC 1.97.1.15). Catalysed by 2-(all-trans-polyprenyl)phenol 6-hydroxylase (prephenate) UbiU: Shal_3109; 2-(all-trans-polyprenyl)phenol 6-hydroxylase (prephenate) UbiV: Shal_3110.
(7) 2-Methoxy-6-all-trans-polyprenyl-1,4-benzoquinol => 5-Methoxy-2-methyl-3-(all-trans-polyprenyl)benzene-1,4-diol. Reaction R09737 (Shal_3879), as in step 7 of reaction sequence 5.
(8) 5-Methoxy-2-methyl-3-(all-trans-polyprenyl)benzene-1,4-diol => 3-Demethylubiquinol. 5-Methoxy-2-methyl-3-(all-trans-polyprenyl)benzene-1,4-diol + Prephenate + Acceptor <=> 3-Demethylubiquinol + Phenylpyruvate + CO2 + Reduced acceptor (R13441, EC 1.97.1.15). Catalysed by 2-(all-trans-polyprenyl)phenol 6-hydroxylase (prephenate) UbiU: Shal_3109; 2-(all-trans-polyprenyl)phenol 6-hydroxylase (prephenate) UbiV: Shal_3110.
(9) 3-Demethylubiquinol => Ubiquinol. Reaction R12657 (Shal_2038), as in step 9 of reaction sequence 5.

[Reaction sequence 8 (genes listed for only part of it)]
(1) GTP => Formamidopyrimidine nucleoside triphosphate. GTP + H2O <=> Formamidopyrimidine nucleoside triphosphate (R00428, EC 3.5.4.16). Catalysed by GTP cyclohydrolase IA: Shal_0424.
(2) Formamidopyrimidine nucleoside triphosphate => 2,5-Diaminopyrimidine nucleoside triphosphate. Formamidopyrimidine nucleoside triphosphate + H2O <=> 2,5-Diaminopyrimidine nucleoside triphosphate + Formate (R05046, EC 3.5.4.16). Catalysed by GTP cyclohydrolase IA: Shal_0424.
(3) 2,5-Diaminopyrimidine nucleoside triphosphate <=> 2,5-Diamino-6-(5'-triphosphoryl-3',4'-trihydroxy-2'-oxopentyl)-amino-4-oxopyrimidine (R05048, EC 3.5.4.16). Catalysed by GTP cyclohydrolase IA: Shal_0424.
(4) 2,5-Diamino-6-(5'-triphosphoryl-3',4'-trihydroxy-2'-oxopentyl)-amino-4-oxopyrimidine => 7,8-Dihydroneopterin 3'-triphosphate. 7,8-Dihydroneopterin 3'-triphosphate + H2O <=> 2,5-Diamino-6-(5'-triphosphoryl-3',4'-trihydroxy-2'-oxopentyl)-amino-4-oxopyrimidine (R04639, EC 3.5.4.16). Catalysed by GTP cyclohydrolase IA: Shal_0424.
(5) 7,8-Dihydroneopterin 3'-triphosphate => Dihydroneopterin phosphate. Reaction R04638. No gene is listed for this step.
(6) Dihydroneopterin phosphate => 7,8-Dihydroneopterin. Reaction R04621. No gene is listed for this step.
- Alternative to steps 5-6: 7,8-Dihydroneopterin 3'-triphosphate => 7,8-Dihydroneopterin. 7,8-Dihydroneopterin 3'-triphosphate + 3 H2O <=> 7,8-Dihydroneopterin + 3 Orthophosphate (R04620, EC 3.1.3.1). Catalysed by alkaline phosphatase: Shal_0699, Shal_1039; alkaline phosphatase D: Shal_0874.
(7) 7,8-Dihydroneopterin => 6-(Hydroxymethyl)-7,8-dihydropterin. 7,8-Dihydroneopterin <=> Glycolaldehyde + 6-(Hydroxymethyl)-7,8-dihydropterin (R03504, EC 4.1.2.25). Catalysed by 7,8-dihydroneopterin aldolase/epimerase/oxygenase: Shal_1011.
(8) 6-(Hydroxymethyl)-7,8-dihydropterin => 6-Hydroxymethyl-7,8-dihydropterin diphosphate. ATP + 6-(Hydroxymethyl)-7,8-dihydropterin <=> AMP + 6-Hydroxymethyl-7,8-dihydropterin diphosphate (R03503, EC 2.7.6.3). Catalysed by 2-amino-4-hydroxy-6-hydroxymethyldihydropteridine diphosphokinase: Shal_0751, Shal_1012.
(9) From the product of step 7: 6-(Hydroxymethyl)-7,8-dihydropterin => Dihydropteroate. 6-(Hydroxymethyl)-7,8-dihydropterin + 4-Aminobenzoate <=> Dihydropteroate + H2O (R03066, EC 2.5.1.15). Catalysed by dihydropteroate synthase: Shal_3153.
(10) From the product of step 8: 6-Hydroxymethyl-7,8-dihydropterin diphosphate => Dihydropteroate. 6-Hydroxymethyl-7,8-dihydropterin diphosphate + 4-Aminobenzoate <=> Diphosphate + Dihydropteroate (R03067, EC 2.5.1.15). Catalysed by dihydropteroate synthase: Shal_3153.
(11) Dihydropteroate => Dihydrofolate. ATP + Dihydropteroate + L-Glutamate <=> ADP + Orthophosphate + Dihydrofolate (R02237, EC 6.3.2.12, 6.3.2.17). Catalysed by dihydrofolate synthase / folylpolyglutamate synthase: Shal_2640.
(12) Dihydrofolate <=> Tetrahydrofolate. Tetrahydrofolate + NAD+ <=> Dihydrofolate + NADH + H+ (R00936, EC 1.5.1.3). Catalysed by dihydrofolate reductase: Shal_0910. Alternatively: Tetrahydrofolate + NADP+ <=> Dihydrofolate + NADPH + H+ (R00939, EC 1.5.1.3). Catalysed by dihydrofolate reductase: Shal_0910.

[Reaction sequence 9]
(1) D-Erythrose 4-phosphate <=> 4-Phospho-D-erythronate. D-Erythrose 4-phosphate + NAD+ + H2O <=> 4-Phospho-D-erythronate + NADH + H+ (R01825, EC 1.2.1.72). Catalysed by D-erythrose 4-phosphate dehydrogenase: Shal_0845.
(2) 4-Phospho-D-erythronate <=> 2-Oxo-3-hydroxy-4-phosphobutanoate. 4-Phospho-D-erythronate + NAD+ <=> 2-Oxo-3-hydroxy-4-phosphobutanoate + NADH + H+ (R04210, EC 1.1.1.290). Catalysed by erythronate-4-phosphate dehydrogenase: Shal_2644.
(3) 2-Oxo-3-hydroxy-4-phosphobutanoate <=> O-Phospho-4-hydroxy-L-threonine. O-Phospho-4-hydroxy-L-threonine + 2-Oxoglutarate <=> 2-Oxo-3-hydroxy-4-phosphobutanoate + L-Glutamate (R05085, EC 2.6.1.52). Catalysed by phosphoserine aminotransferase: Shal_2041.
(4) O-Phospho-4-hydroxy-L-threonine => 2-Amino-3-oxo-4-phosphonooxybutyrate. O-Phospho-4-hydroxy-L-threonine + NAD+ <=> 2-Amino-3-oxo-4-phosphonooxybutyrate + NADH + H+ (R05681, EC 1.1.1.262). Catalysed by 4-hydroxythreonine-4-phosphate dehydrogenase: Shal_0916.
(5) 2-Amino-3-oxo-4-phosphonooxybutyrate => 3-Amino-2-oxopropyl phosphate. 2-Amino-3-oxo-4-phosphonooxybutyrate <=> 3-Amino-2-oxopropyl phosphate + CO2 (R07406, EC 1.1.1.262). Catalysed by 4-hydroxythreonine-4-phosphate dehydrogenase: Shal_0916.
(6) 3-Amino-2-oxopropyl phosphate => Pyridoxine phosphate. 3-Amino-2-oxopropyl phosphate + 1-Deoxy-D-xylulose 5-phosphate <=> Pyridoxine phosphate + Orthophosphate + 2 H2O (R05838, EC 2.6.99.2). Catalysed by pyridoxine 5-phosphate synthase: Shal_1086.
(7) Pyridoxine phosphate => Pyridoxal phosphate. Pyridoxine phosphate + Oxygen <=> Hydrogen peroxide + Pyridoxal phosphate (R00278, EC 1.4.3.5). Catalysed by pyridoxamine 5'-phosphate oxidase: Shal_1806.

[Reaction sequence 10]
(1) L-Glutamine => Carbamoyl phosphate. 2 ATP + L-Glutamine + HCO3- + H2O <=> 2 ADP + Orthophosphate + L-Glutamate + Carbamoyl phosphate (R00575, EC 6.3.5.5). Catalysed by carbamoyl-phosphate synthase large subunit: Shal_3161; carbamoyl-phosphate synthase small subunit: Shal_3162.

The pathway described above: Biosynthesis of cofactors - Shewanella halifaxensis
KEGG pathway shl01240
Class: Pathway map
